Aflatoxin biosynthesis in Clostridium botulinum (strain Langeland / NCTC 10281 / Type F)
Subsystem of Path2Models BMID000000140662, a genome-scale metabolic model of Clostridium botulinum (strain Langeland / NCTC 10281 / Type F). It holds 1 reaction and 4 genes.
The model assigns no subsystems; reactions are grouped by the KEGG pathway of their KEGG reaction, so a group may be only a fragment of its pathway. Arrows are two-way because the pipeline did not curate directions.

reaction | equation | compartment | EC | gene rule | PMID
MNXR358_i: Acetyl-CoA:carbon-dioxide ligase (ADP-forming) | H(+) + malonyl-CoA(5-) + ADP + phosphate <=> acetyl-CoA(4-) + ATP + bicarbonate | intracellular | 6.4.1.2 | CLI_3819 or CLI_3820 or CLI_3821 or CLI_3823 | -

Genes: CLI_3819, CLI_3820, CLI_3821, CLI_3823